KBase model GCF_001586195.1: beta-Alanine metabolism
Organism: Solibacillus silvestris
5 reactions and 24 genes.
The model file names no subsystems; reactions are grouped by the subsystem or pathway that their identifiers have in BiGG, VMH, KEGG or MetaCyc, so a group may be only a fragment of its pathway.

reaction | equation | compartment | EC | gene rule | PMID
3-Oxopropanoate:NAD+ oxidoreductase (decarboxylating, CoA-acetylating) | NAD + CoA + 3-Oxopropanoate <-> NADH + CO2 + Acetyl-CoA | cytosol | 1.2.1.18, 1.2.1.27 | SOLI23_RS14915 | -
3-Hydroxypropionyl-CoA hydro-lyase | 3-Hydroxypropanoyl-CoA <-> H2O + Acrylyl-CoA | cytosol | 4.2.1.116, 4.2.1.17 | SOLI23_RS04315 and SOLI23_RS03015 and SOLI23_RS06005 and SOLI23_RS13730 and SOLI23_RS15225 and SOLI23_RS12040 and SOLI23_RS18380 and SOLI23_RS15075 and SOLI23_RS13795 and SOLI23_RS05515 and SOLI23_RS08045 | -
L-aspartate 1-carboxy-lyase (beta-alanine-forming) | L-Aspartate + H+ -> CO2 + beta-Alanine | cytosol | 4.1.1.11, 4.1.1.15 | SOLI23_RS05135 | -
3-aminopropanal:NAD+ oxidoreductase | NADH + 2 H+ + beta-Alanine <-> H2O + NAD + 3-Aminopropanal | cytosol | 1.2.1.-, 1.2.1.19, 1.2.1.3 | SOLI23_RS10005 and SOLI23_RS11945 and SOLI23_RS17920 and SOLI23_RS02560 and SOLI23_RS17935 and SOLI23_RS06025 and SOLI23_RS00850 and SOLI23_RS05495 and SOLI23_RS09390 and SOLI23_RS18415 | -
(R)-Pantoate:beta-alanine ligase (AMP-forming) | ATP + beta-Alanine + Pantoate -> PPi + AMP + 2 H+ + PAN | cytosol | 6.3.2.1 | SOLI23_RS05130 | -

Genes: SOLI23_RS14915, SOLI23_RS04315, SOLI23_RS03015, SOLI23_RS06005, SOLI23_RS13730, SOLI23_RS15225, SOLI23_RS12040, SOLI23_RS18380, SOLI23_RS15075, SOLI23_RS13795, SOLI23_RS05515, SOLI23_RS08045, SOLI23_RS05135, SOLI23_RS10005, SOLI23_RS11945, SOLI23_RS17920, SOLI23_RS02560, SOLI23_RS17935, SOLI23_RS06025, SOLI23_RS00850, SOLI23_RS05495, SOLI23_RS09390, SOLI23_RS18415, SOLI23_RS05130